29382.24 (emmamglass/PATHGENN): Taurine and hypotaurine metabolism
Organism: Staphylococcus cohnii
3 reactions and 4 genes.
The model file names no subsystems; reactions are grouped by the subsystem or pathway that their identifiers have in BiGG, VMH, KEGG or MetaCyc, so a group may be only a fragment of its pathway.
The model names genes by KEGG entries, such as ssp:SSP0352. These are probably homologs, not this organism's own genes.

1. (5-L-Glutamyl)-Peptide:Taurine 5-Glutamyltransferase (rxn06025_c), EC 2.3.2.2
   Taurine + (5-L-Glutamyl)-peptide ⇌ 5-Glutamyl-taurine + Peptide  (cytosol)
   Genes: ssp:SSP0352

2. Acetate Kinase (Ec:2.7.2.1) (rxn34299_c), EC 2.7.2.15
   ATP + Acetate ⇌ ADP + Acetylphosphate  (cytosol)
   Genes: achr:C2U31_11105 or scoh:BZ166_09845

3. Acetyl-Coa:Phosphate Acetyltransferase (rxn34298_c), EC 2.3.1.8
   Phosphate + Acetyl-CoA ⇌ CoA + Acetylphosphate  (cytosol)
   Genes: scoh:BZ166_02595